One subsystem of Genome-scale model of Yarrowia lipolytica W29 (yhong075-sketch/iyali26_gem), a genome-scale metabolic model of Yarrowia lipolytica: 34 reactions and 9 genes.

- farnesyl diphosphate + isopentenyl diphosphate + 3 H+_p+1 -> diphosphate + geranylgeranyl diphosphate in the lipid particle. cis-prenyltransferase step 01 (EC 2.5.1.29, 2.5.1.-), encoded by YALI1_C26036g [YALI1C26036g] or YALI1_D21543g [YALI1D21543g].
- isopentenyl diphosphate + geranylgeranyl diphosphate -> diphosphate + pentaprenyl diphosphate in the lipid particle. cis-prenyltransferase step 02 (EC 2.5.1.81, 2.5.1.-), encoded by YALI1_C26036g [YALI1C26036g] or YALI1_D21543g [YALI1D21543g].
- isopentenyl diphosphate + pentaprenyl diphosphate -> diphosphate + hexaprenyl diphosphate in the lipid particle. cis-prenyltransferase step 03 (EC 2.5.1.-), encoded by YALI1_C26036g [YALI1C26036g] or YALI1_D21543g [YALI1D21543g].
- isopentenyl diphosphate + hexaprenyl diphosphate -> diphosphate + heptaprenyl diphosphate in the lipid particle. cis-prenyltransferase step 04 (EC 2.5.1.-), encoded by YALI1_C26036g [YALI1C26036g] or YALI1_D21543g [YALI1D21543g].
- isopentenyl diphosphate + heptaprenyl diphosphate -> diphosphate + octaprenyl diphosphate in the lipid particle. cis-prenyltransferase step 05 (EC 2.5.1.-), encoded by YALI1_C26036g [YALI1C26036g] or YALI1_D21543g [YALI1D21543g].
- isopentenyl diphosphate + octaprenyl diphosphate -> diphosphate + nonaprenyl diphosphate in the lipid particle. cis-prenyltransferase step 06 (EC 2.5.1.85, 2.5.1.-), encoded by YALI1_C26036g [YALI1C26036g] or YALI1_D21543g [YALI1D21543g].
- isopentenyl diphosphate + nonaprenyl diphosphate -> diphosphate + decaprenyl diphosphate in the lipid particle. cis-prenyltransferase step 07 (EC 2.5.1.-), encoded by YALI1_C26036g [YALI1C26036g] or YALI1_D21543g [YALI1D21543g].
- isopentenyl diphosphate + decaprenyl diphosphate -> diphosphate + undecaprenyl diphosphate in the lipid particle. cis-prenyltransferase step 08 (EC 2.5.1.87, 2.5.1.-), encoded by YALI1_C26036g [YALI1C26036g] or YALI1_D21543g [YALI1D21543g].
- isopentenyl diphosphate + undecaprenyl diphosphate -> diphosphate + dodecaprenyl diphosphate in the lipid particle. cis-prenyltransferase step 09 (EC 2.5.1.87, 2.5.1.-), encoded by YALI1_C26036g [YALI1C26036g] or YALI1_D21543g [YALI1D21543g].
- isopentenyl diphosphate + dodecaprenyl diphosphate -> diphosphate + tridecaprenyl diphosphate in the lipid particle. cis-prenyltransferase step 10 (EC 2.5.1.87, 2.5.1.-), encoded by YALI1_C26036g [YALI1C26036g] or YALI1_D21543g [YALI1D21543g].
- isopentenyl diphosphate + tridecaprenyl diphosphate -> diphosphate + tetradecaprenyl diphosphate in the lipid particle. cis-prenyltransferase step 11 (EC 2.5.1.87, 2.5.1.-), encoded by YALI1_C26036g [YALI1C26036g] or YALI1_D21543g [YALI1D21543g].
- isopentenyl diphosphate + tetradecaprenyl diphosphate -> diphosphate + pentadecaprenyl diphosphate in the lipid particle. cis-prenyltransferase step 12 (EC 2.5.1.87, 2.5.1.-), encoded by YALI1_C26036g [YALI1C26036g] or YALI1_D21543g [YALI1D21543g].
- isopentenyl diphosphate + pentadecaprenyl diphosphate -> diphosphate + hexadecaprenyl diphosphate in the lipid particle. cis-prenyltransferase step 13 (EC 2.5.1.87, 2.5.1.-), encoded by YALI1_C26036g [YALI1C26036g] or YALI1_D21543g [YALI1D21543g].
- isopentenyl diphosphate + hexadecaprenyl diphosphate <-> diphosphate + heptadecaprenyl diphosphate in the lipid particle. cis-prenyltransferase step 14 (EC 2.5.1.87, 2.5.1.-), encoded by YALI1_C26036g [YALI1C26036g] or YALI1_D21543g [YALI1D21543g].
- isopentenyl diphosphate + heptadecaprenyl diphosphate <-> diphosphate + octadecaprenyl diphosphate in the lipid particle. cis-prenyltransferase step 15 (EC 2.5.1.87, 2.5.1.-), encoded by YALI1_C26036g [YALI1C26036g] or YALI1_D21543g [YALI1D21543g].
- isopentenyl diphosphate + octadecaprenyl diphosphate -> diphosphate + nonadecaprenyl diphosphate in the lipid particle. cis-prenyltransferase step 16 (EC 2.5.1.87, 2.5.1.-), encoded by YALI1_C26036g [YALI1C26036g] or YALI1_D21543g [YALI1D21543g].
- isopentenyl diphosphate + nonadecaprenyl diphosphate -> diphosphate + icosaprenyl diphosphate in the lipid particle. cis-prenyltransferase step 17 (EC 2.5.1.87, 2.5.1.-), encoded by YALI1_C26036g [YALI1C26036g] or YALI1_D21543g [YALI1D21543g].
- isopentenyl diphosphate + icosaprenyl diphosphate -> diphosphate + henicosaprenyl diphosphate in the lipid particle. cis-prenyltransferase step 18 (EC 2.5.1.87, 2.5.1.-), encoded by YALI1_C26036g [YALI1C26036g] or YALI1_D21543g [YALI1D21543g].
- isopentenyl diphosphate + henicosaprenyl diphosphate -> diphosphate + docosaprenyl diphosphate in the lipid particle. cis-prenyltransferase step 19 (EC 2.5.1.87, 2.5.1.-), encoded by YALI1_C26036g [YALI1C26036g] or YALI1_D21543g [YALI1D21543g].
- isopentenyl diphosphate + prenyl diphosphate + 3 H+_p+1 -> diphosphate + geranyl diphosphate in the cytoplasm. dimethylallyltranstransferase (EC 2.5.1.1, 2.5.1.10), encoded by YALI1_E06759g [YALI1E06759g].
- isopentenyl diphosphate + geranyl diphosphate -> diphosphate + farnesyl diphosphate + 3 H+_p+1 in the cytoplasm. geranyltranstransferase (EC 2.5.1.10, 2.5.1.1), encoded by YALI1_E06759g [YALI1E06759g].
- isopentenyl diphosphate + farnesyl diphosphate + 3 H+_p+1 -> diphosphate + geranylgeranyl diphosphate in the cytoplasm. farnesyltranstransferase (EC 2.5.1.29), encoded by YALI1_D21022g [YALI1D21022g].
- isopentenyl diphosphate + geranylgeranyl diphosphate -> diphosphate + pentaprenyl diphosphate in the cytoplasm. geranylgeranyltranstransferase (EC 2.5.1.-, 2.5.1.81), no gene assigned.
- 2 H+_p+1 + 2 NADPH + 3-hydroxy-3-methylglutaryl-CoA -> 2 NADP(+)_C21H28N7O17P3 + coenzyme A + (R)-mevalonate in the cytoplasm. hydroxymethylglutaryl CoA reductase (EC 1.1.1.34), encoded by YALI1_E05731g [YALI1E05731g].
- ATP + (R)-mevalonate -> ADP + (R)-5-phosphomevalonic acid in the cytoplasm. mevalonate kinase (atp) (EC 2.7.1.36), encoded by YALI1_B21004g [YALI1B21004g].
- ATP + (R)-5-phosphomevalonic acid -> ADP + (R)-5-diphosphomevalonic acid in the cytoplasm. phosphomevalonate kinase (EC 2.7.4.2), encoded by COBRAProtein569 [YALI1E07506g].
- ATP + (R)-5-diphosphomevalonic acid -> phosphate + carbon dioxide + ADP + isopentenyl diphosphate in the cytoplasm. mevalonate pyrophoshate decarboxylase (EC 4.1.1.33), encoded by YALI1_F08363g [YALI1F08363g].
- isopentenyl diphosphate <-> prenyl diphosphate + 3 H+_p+1 in the cytoplasm. isopentenyl-diphosphate D-isomerase (EC 5.3.3.2), encoded by YALI1_F06018g [YALI1F06018g].
- 2 H+_p+1 + isopentenyl diphosphate + trans,trans-Farnesyl diphosphate -> diphosphate + Dehydrodolichol diphosphate in the cytoplasm. (2E,6E)-farnesyl-diphosphate:isopentenyl-diphosphate cistransferase (adding 10-55 isopentenyl units) (EC 2.5.1.-), encoded by YALI1_C26036g [YALI1C26036g] or YALI1_D21543g [YALI1D21543g].
- 6.5 oxygen + Dehydrodolichol diphosphate -> 3 H2O + 5 carbon dioxide + Dolichyl diphosphate in the cytoplasm. NO NAME, no gene assigned. Closed in the default model.
- isopentenyl diphosphate + geranyl diphosphate -> diphosphate + trans,trans-Farnesyl diphosphate in the cytoplasm. Geranyl-diphosphate:isopentenyl-diphosphate geranyltrans-transferase (EC 2.5.1.1, 2.5.1.10), encoded by YALI1_D21022g [YALI1D21022g] or YALI1_E06759g [YALI1E06759g].
- CTP + (R)-mevalonate -> CDP + (R)-5-phosphomevalonic acid in the cytoplasm. mevalonate kinase (ctp) (EC 2.7.1.36), encoded by YALI1_B21004g [YALI1B21004g].
- GTP + (R)-mevalonate -> GDP + (R)-5-phosphomevalonic acid in the cytoplasm. mevalonate kinase (gtp) (EC 2.7.1.36), encoded by YALI1_B21004g [YALI1B21004g].
- UTP + (R)-mevalonate -> UDP + (R)-5-phosphomevalonic acid in the cytoplasm. mevalonate kinase (UTP) (EC 2.7.1.36), encoded by YALI1_B21004g [YALI1B21004g].

Genes: YALI1_C26036g, YALI1_D21543g, YALI1_E06759g, YALI1_D21022g, YALI1_E05731g, YALI1_F06018g, YALI1_B21004g, YALI1_F08363g, COBRAProtein569

Subsystem: Terpenoid backbone biosynthesis